De Novo Triacylglycerol Biosynthesis TG(15:0/22:5(4Z,7Z,10Z,13Z,16Z)/22:6(4Z,7Z,10Z,13Z,16Z,19Z)) (SMP0065109, PW066119)

Organism: Mus musculus
Category: Metabolite Pathway / Metabolic
Propagated by homology from SMP0017457

Summary
A triglyceride (TG, triacylglycerol, TAG, or triacylglyceride) is an ester derived from glycerol and three fatty acids. Triglycerides are the main constituents of body fat in humans and other animals, as well as vegetable fat. They are also present in the blood to enable the bidirectional transference of adipose fat and blood glucose from the liver, and are a major component of human skin oils (Wikipedia). De novo biosynthesis of triglycerides is also known as the phosphatidic acid pathway, and it is mainly associated with the liver and adipose tissue. All membrane-localized enzymes are coloured dark green in the image. First, dihydroxyacetone phosphate (or glycerone phosphate) from glycolysis is used by the cytosolic enzyme glycerol-3-phosphate dehydrogenase [NAD(+)] to synthesize sn-glycerol 3-phosphate. Second, the mitochondrial outer membrane enzyme glycerol-3-phosphate acyltransferase esterifies an acyl-group to the sn-1 position of sn-glycerol 3-phosphate to form 1-acyl-sn-glycerol 3-phosphate (lysophosphatidic acid or LPA). The next three steps are localized to the endoplasmic reticulum membrane. The enzyme 1-acyl-sn-glycerol-3-phosphate acyltransferase converts LPA into phosphatidic acid (1,2-diacyl-sn-glycerol 3-phosphate) by esterifying an acyl-group to the sn-2 position of the glycerol backbone. Next, magnesium-dependent phosphatidate phosphatase catalyzes the conversion of phosphatidic acid into diacylglycerol. Last, the enzyme diacylglycerol O-acyltransferase synthesizes triacylglycerol from diacylglycerol and a fatty acyl-CoA.

Proteins
Diacylglycerol O-acyltransferase 1 (Dgat1, Q9Z2A7); Glycerol-3-phosphate acyltransferase 1, mitochondrial (Gpam, Q61586); Phosphatidate phosphatase LPIN1 (Lpin1, Q91ZP3); 1-acyl-sn-glycerol-3-phosphate acyltransferase beta (Agpat2, Q8K3K7); Glycerol-3-phosphate dehydrogenase [NAD(+)], cytoplasmic (Gpd1, P13707)

Metabolites
Coenzyme A; DG(15:0/22:5(4Z,7Z,10Z,13Z,16Z)/0:0); Dihydroxyacetone phosphate; Docosahexaenoyl-CoA; Glycerol 3-phosphate; Hydrogen Ion; LPA(15:0/0:0); NAD; NADH; Osbondoyl-CoA; PA(15:0/22:5(4Z,7Z,10Z,13Z,16Z)); Pentadecanoyl-CoA; Phosphate; TG(15:0/22:5(4Z,7Z,10Z,13Z,16Z)/22:6(4Z,7Z,10Z,13Z,16Z,19Z)); Water

Steps
1. NADH + Dihydroxyacetone phosphate + Hydrogen Ion => NAD + Glycerol 3-phosphate; enzyme: Glycerol-3-phosphate dehydrogenase [NAD(+)], cytoplasmic (Gpd1)
2. Pentadecanoyl-CoA + Glycerol 3-phosphate => Coenzyme A + LPA(15:0/0:0); enzyme: Glycerol-3-phosphate acyltransferase 1, mitochondrial (Gpam)
3. Transport: LPA(15:0/0:0) [Mitochondrial Outer Membrane] => LPA(15:0/0:0) [Endoplasmic Reticulum Membrane]
4. Osbondoyl-CoA + LPA(15:0/0:0) => Coenzyme A + PA(15:0/22:5(4Z,7Z,10Z,13Z,16Z)); enzyme: 1-acyl-sn-glycerol-3-phosphate acyltransferase beta (Agpat2)
5. Water + PA(15:0/22:5(4Z,7Z,10Z,13Z,16Z)) => DG(15:0/22:5(4Z,7Z,10Z,13Z,16Z)/0:0) + Phosphate; enzyme: Phosphatidate phosphatase LPIN1 (Lpin1)
6. Docosahexaenoyl-CoA + DG(15:0/22:5(4Z,7Z,10Z,13Z,16Z)/0:0) => Coenzyme A + TG(15:0/22:5(4Z,7Z,10Z,13Z,16Z)/22:6(4Z,7Z,10Z,13Z,16Z,19Z)); enzyme: Diacylglycerol O-acyltransferase 1 (Dgat1)

Linked pathways
Glycolysis via Dihydroxyacetone phosphate

References
PMID 8944226, PMID 3027100, PMID 3755721, PMID 3015943, PMID 11792863, PMID 11138012, PMID 16141072